C_beijerinckii_13821 (DriesClose/Validation-PaRMMoSaHN): NADH to fumarate electron transfer
Organism: an organism or community that the file does not name
6 reactions and 6 genes.

1. fumarate reductase, EC 1.3.5.4
   Fumarate + Menaquinol 8 -> Succinate + Menaquinone 8  (cytosol)
   Genes: (EGBHEG_01485 or EGBHEG_01490) and EGBHEG_10445 and (EGBHEG_12410 or EGBHEG_13020) and EGBHEG_17090

2. fumarate reductase complex (i.e. FRD, involved in anaerobic respiration, repressed in aerobic respiration), EC 1.3.5.1
   Succinate + Ubiquinone-8 -> Fumarate + Ubiquinol-8  (cytosol)
   Genes: EGBHEG_17090

3. fumarate reductase, EC 1.3.5.4
   Fumarate + 2-Demethylmenaquinol 8 -> Succinate + 2-Demethylmenaquinone 8  (cytosol)
   Genes: (EGBHEG_01485 or EGBHEG_01490) and EGBHEG_10445 and (EGBHEG_12410 or EGBHEG_13020) and EGBHEG_17090

4. Succinic dehydrogenase, EC 1.3.5.1
   Succinate + Ubiquinone-6 -> Fumarate + Ubiquinol-6  (cytosol)
   Genes: EGBHEG_17090

5. succinate dehydrogenase (menaquinol 7:0 proton), EC 1.3.5.4
   Fumarate [cytosol] + mql7 [extracellular space] <-> Succinate [cytosol] + Menaquinone 7 [extracellular space]
   Genes: (EGBHEG_01485 or EGBHEG_01490) and EGBHEG_10445 and (EGBHEG_12410 or EGBHEG_13020) and EGBHEG_17090

6. succinate dehydrogenase (methylmenaquinol 7: 0proton), EC 1.3.5.4
   Fumarate [cytosol] + methymenaquinol 7 [extracellular space] -> Succinate [cytosol] + methylmenaquinone 7 [extracellular space]
   Genes: (EGBHEG_01485 or EGBHEG_01490) and EGBHEG_10445 and (EGBHEG_12410 or EGBHEG_13020) and EGBHEG_17090